One subsystem of iCS382 (desmondlun/MOST), a genome-scale metabolic model of Toxoplasma gondii: 8 reactions.

1. phosphoglycerate dehydrogenase, EC 1.1.1.95
   NAD+ + 3-phospho-D-glycerate <-> NADH + H+ + 3-phosphonooxypyruvate  (cytosol)
   KEGG R01513

2. phosphoserine transaminase, EC 2.6.1.52
   3-phosphonooxypyruvate + L-glutamate <-> 2-oxoglutarate + O-phospho-L-serine  (cytosol)
   KEGG R04173

3. phosphoserine phosphatase, EC 3.1.3.3
   H2O + O-phospho-L-serine -> phosphate + L-serine  (cytosol)
   KEGG R00582

4. glycine hydroxymethyltransferase, EC 2.1.2.1
   tetrahydrofolate + L-serine -> H2O + glycine + 5,10-methylenetetrahydrofolate  (mitochondrion)
   KEGG R00945

5. glycine dehydrogenase (decarboxylating), EC 1.4.4.2
   protein-N6-(lipoyl)lysine + glycine <-> CO2 + S-aminomethyldihydrolipoylprotein  (mitochondrion)
   KEGG R03425

6. aminomethyltransferase, EC 2.1.2.10
   S-aminomethyldihydrolipoylprotein + tetrahydrofolate -> NH3 + protein-N6-(dihydrolipoyl)lysine + 5,10-methylenetetrahydrofolate  (mitochondrion)
   KEGG R04125

7. homoserine kinase, EC 2.7.1.39
   L-homoserine + ATP -> ADP + O-phospho-L-homoserine  (cytosol)
   KEGG R01771

8. threonine synthase, EC 4.2.3.1
   H2O + O-phospho-L-homoserine -> phosphate + L-threonine  (cytosol)
   KEGG R01466

Subsystem: Serine/Glycine